AGORA2 Terrisporobacter nov ERR2221319: genome-scale metabolic model of Terrisporobacter nov ERR2221319 (version 2.01)
AGORA2 reconstructs the metabolism of human-associated microbes: drafts from KBase/ModelSEED refined with the DEMETER pipeline (Heinken et al. 2023, PMID 36658342).

The model has 1083 reactions, 1005 metabolites and 787 genes. Metabolites by compartment: cytosol 876, extracellular space 129.

Subsystems (reactions, genes):
- Glycerophospholipid metabolism: 148, 23
- Transport, extracellular: 140, 142
- Exchange/demand reaction: 139, 117
- Fatty acid synthesis: 76, 6
- Nucleotide interconversion: 48, 33
- Cell wall biosynthesis: 35, 21
- Glycolysis/gluconeogenesis: 31, 38
- Vitamin B12 metabolism: 23, 12
- Folate metabolism: 23, 18
- Pyrimidine synthesis: 23, 17
- Valine, leucine, and isoleucine metabolism: 19, 15
- Peptide metabolism: 18, 7
- Arginine and proline metabolism: 16, 28
- Glycine, serine, alanine, and threonine metabolism: 16, 22
- Pentose phosphate pathway: 16, 22
- Pyruvate metabolism: 15, 24
- Methionine and cysteine metabolism: 14, 19
- NAD metabolism: 14, 12
- Histidine metabolism: 14, 15
- Terpenoid backbone biosynthesis: 14, 8
- Aminosugar metabolism: 13, 15
- Ubiquinone and other terpenoid-quinone biosynthesis: 13, 0
- Purine synthesis: 11, 9
- Reactions with no subsystem: 11, 16
- CoA synthesis: 10, 9
- Starch and sucrose metabolism: 10, 7
- Phenylalanine metabolism: 10, 15
- Pyrimidine catabolism: 10, 9
- Purine catabolism: 9, 9
- Citric acid cycle: 9, 11
- Alanine and aspartate metabolism: 9, 17
- Thiamine metabolism: 9, 16
- Vitamin B2 metabolism: 9, 9
- Pentose and glucuronate interconversions: 8, 11
- Fatty acid oxidation: 8, 4
- Glyoxylate and dicarboxylate metabolism: 8, 8
- Vitamin B6 metabolism: 7, 7
- Galactose metabolism: 7, 13
- Lysine metabolism: 7, 10
- Urea cycle: 6, 6
- Glutamate metabolism: 5, 6
- Tyrosine metabolism: 4, 12
- Glutathione metabolism: 4, 9
- Beta-alanine metabolism: 4, 2
- Nucleotide salvage pathway: 4, 5
- Heme synthesis: 4, 4
- Cholesterol metabolism: 4, 4
- Fructose and mannose metabolism: 4, 5
- Butanoate metabolism: 3, 5
- ROS detoxification: 3, 5
- Sulfur metabolism: 2, 5
- Nitrogen metabolism: 2, 1
- Propanoate metabolism: 2, 5
- Tryptophan metabolism: 1, 1
- Biotin metabolism: 1, 3
- Benzoate degradation: 1, 2
- tRNA Charging: 1, 1
- Tetrahydrobiopterin metabolism: 1, 1
- Miscellaneous: 1, 0
- Naphthalene degradation: 1, 1
- Unassigned: 1, 2
- Oxidative phosphorylation: 1, 1
- Lipoate metabolism: 1, 2
- Biosynthesis of siderophore group nonribosomal peptides: 1, 1
- Selenoamino acid metabolism: 1, 1